One subsystem of KBase model GCF_000007125.1, a genome-scale metabolic model of Brucella melitensis bv. 1 str. 16M: 10 reactions and 8 genes.
The model file names no subsystems; reactions are grouped by the subsystem or pathway that their identifiers have in BiGG, VMH, KEGG or MetaCyc, so a group may be only a fragment of its pathway.

- H2O + Nicotinamide => NH3 + Niacin in the cytosol. Nicotinamide amidohydrolase (EC 3.5.1.19, 3.5.1.4), encoded by pncA.
- PPi + Nicotinate ribonucleotide <=> PRPP + Niacin in the cytosol. Nicotinate D-ribonucleotide:diphosphate phosphoribosyltransferase (EC 2.4.2.11), encoded by pncB.
- H+ + PRPP + Quinolinate => CO2 + PPi + Nicotinate ribonucleotide in the cytosol. Nicotinate-nucleotide:pyrophosphate phosphoribosyltransferase (carboxylating) (EC 2.4.2.19), no gene assigned.
- ATP + Nicotinate ribonucleotide <=> PPi + Deamido-NAD in the cytosol. ATP:nicotinamide-nucleotide adenylyltransferase (EC 2.7.7.1, 2.7.7.18), encoded by BME_RS01030.
- H2O + ATP + L-Glutamine + Deamido-NAD => NAD + PPi + AMP + L-Glutamate + 2 H+ in the cytosol. Deamido-NAD+:L-glutamine amido-ligase (AMP-forming) (EC 6.3.5.1), encoded by BME_RS04830.
- ATP + NH3 + Deamido-NAD => NAD + PPi + AMP + 2 H+ in the cytosol. deamido-NAD+:ammonia ligase (AMP-forming) (EC 6.3.1.5, 6.3.5.1), encoded by BME_RS04830.
- NAD + NADPH <=> NADH + NADP in the cytosol. NADPH:NAD+ oxidoreductase (B-specific) (EC 1.6.1.1, 1.6.1.2, 1.6.1.3), encoded by (BME_RS11775 and BME_RS11770) or BME_RS11780.
- ATP + NAD <=> NADP + ADP + H+ in the cytosol. ATP:NAD+ 2'-phosphotransferase (EC 2.7.1.23), encoded by BME_RS05180.
- NAD + L-Aspartate => NADH + 2 H+ + Iminoaspartate in the cytosol. L-aspartate:NAD+ oxidoreductase (deaminating) (EC 1.4.1.21), no gene assigned.
- Glycerone-phosphate + Iminoaspartate => 2 H2O + Phosphate + Quinolinate in the cytosol. glycerone phosphate:iminosuccinate alkyltransferase (cyclizing) (EC 2.5.1.72), no gene assigned.

Subsystem: Nicotinate and nicotinamide metabolism